all_models_refined (auz107/DS_Lab): Nucleotide Salvage Pathway
Organism: Cryptosporidium hominis
47 reactions.
The model file names no subsystems; reactions are grouped by the subsystem or pathway that their identifiers have in BiGG, VMH, KEGG or MetaCyc, so a group may be only a fragment of its pathway.

1. Cytidylate kinase (CMP), EC 2.7.4.14, 2.7.4.25
   ATP C10H12N5O13P3 + CMP C9H12N3O8P <-> ADP C10H12N5O10P2 + CDP C9H12N3O11P2  (cytosol)

2. Nucleoside-diphosphate kinase (ATP:CDP), EC 2.7.4.6
   ATP C10H12N5O13P3 + CDP C9H12N3O11P2 <-> ADP C10H12N5O10P2 + CTP C9H12N3O14P3  (cytosol)

3. Ribonucleoside-diphosphate reductase (CDP), EC 1.17.4.1
   CDP C9H12N3O11P2 + Reduced thioredoxin -> H2O + DCDP C9H12N3O10P2 + Oxidized thioredoxin  (cytosol)

4. Cytidylate kinase (dCMP), EC 2.7.4.13, 2.7.4.14, 2.7.4.25
   ATP C10H12N5O13P3 + DCMP C9H12N3O7P <-> ADP C10H12N5O10P2 + DCDP C9H12N3O10P2  (cytosol)

5. Nucleoside-diphosphate kinase (ATP:dCDP), EC 2.7.4.6
   ATP C10H12N5O13P3 + DCDP C9H12N3O10P2 <-> ADP C10H12N5O10P2 + DCTP C9H12N3O13P3  (cytosol)

6. Nucleoside diphosphatase  GDP, EC 3.6.1.42, 3.6.1.5, 3.6.1.6
   H2O + GDP C10H12N5O11P2 -> H+ + Phosphate + GMP C10H12N5O8P  (cytosol)

7. Guanylate kinase (GMP:ATP), EC 2.7.4.8
   ATP C10H12N5O13P3 + GMP C10H12N5O8P <-> ADP C10H12N5O10P2 + GDP C10H12N5O11P2  (cytosol)

8. 5'-nucleotidase (GMP), EC 3.1.3.5
   H2O + GMP C10H12N5O8P -> Phosphate + Guanosine  (cytosol)

9. Nucleoside-diphosphate kinase (ATP:GDP), EC 2.7.4.6
   ATP C10H12N5O13P3 + GDP C10H12N5O11P2 <-> ADP C10H12N5O10P2 + GTP C10H12N5O14P3  (cytosol)

10. 5'-nucleotidase (dCMP), EC 3.1.3.5, 3.1.3.89
   H2O + DCMP C9H12N3O7P -> Phosphate + Deoxycytidine  (cytosol)

11. Deoxycytidine deaminase, EC 3.5.4.5
   H2O + H+ + Deoxycytidine -> Ammonium + Deoxyuridine  (cytosol)

12. 5'-nucleotidase (CMP), EC 3.1.3.5, 3.1.3.91
   H2O + CMP C9H12N3O8P -> Phosphate + Cytidine  (cytosol)

13. 5'-nucleotidase (dAMP), EC 3.1.3.5, 3.1.3.89
   H2O + DAMP C10H12N5O6P -> Phosphate + dad-2  (cytosol)

14. 5'-nucleotidase (AMP), EC 3.1.3.5
   H2O + AMP C10H12N5O7P -> Phosphate + Adenosine  (cytosol)

15. Adenosine kinase, EC 2.7.1.20, 2.7.1.74
   ATP C10H12N5O13P3 + Adenosine -> H+ + AMP C10H12N5O7P + ADP C10H12N5O10P2  (cytosol)

16. Nucleoside triphosphate pyrophosphorylase (ditp), EC 3.6.1.-, 3.6.1.66
   H2O + DITP(4-) -> H+ + Diphosphate + DIMP C10H12N4O7P  (cytosol)

17. 5'-nucleotidase (dIMP)
   H2O + DIMP C10H12N4O7P -> Phosphate + Deoxyinosine  (cytosol)

18. Nucleoside triphosphate pyrophosphorylase (xtp), EC 3.6.1.-, 3.6.1.66
   H2O + XTP -> H+ + Diphosphate + Xanthosine 5'-phosphate  (cytosol)

19. 5'-nucleotidase (XMP), EC 3.1.3.5
   H2O + Xanthosine 5'-phosphate -> Phosphate + Xanthosine  (cytosol)

20. Nucleoside triphosphate pyrophosphorylase (itp), EC 3.6.1.-, 3.6.1.8, 3.6.1.9
   H2O + ITP C10H11N4O14P3 -> H+ + Diphosphate + IMP C10H11N4O8P  (cytosol)

21. 5'-nucleotidase (IMP), EC 3.1.3.5, 3.1.3.99
   H2O + IMP C10H11N4O8P -> Phosphate + Inosine  (cytosol)

22. 3',5'-cyclic-nucleotide phosphodiesterase, EC 3.1.4.17, 3.1.4.53
   H2O + CAMP C10H11N5O6P -> H+ + AMP C10H12N5O7P  (cytosol)

23. 3',5'-cyclic-nucleotide phosphodiesterase, EC 3.1.4.17, 3.1.4.35
   H2O + 3',5'-Cyclic GMP -> H+ + GMP C10H12N5O8P  (cytosol)

24. Ribonucleoside-diphosphate reductase (ADP), EC 1.17.4.1
   ADP C10H12N5O10P2 + Reduced thioredoxin -> H2O + DADP C10H12N5O9P2 + Oxidized thioredoxin  (cytosol)

25. Nucleoside-diphosphate kinase (ATP:dADP), EC 2.7.4.6
   ATP C10H12N5O13P3 + DADP C10H12N5O9P2 <-> ADP C10H12N5O10P2 + DATP C10H12N5O12P3  (cytosol)

26. Ribonucleoside-diphosphate reductase (GDP), EC 1.17.4.1
   GDP C10H12N5O11P2 + Reduced thioredoxin -> H2O + DGDP C10H12N5O10P2 + Oxidized thioredoxin  (cytosol)

27. Deoxyguanylate kinase (dGMP:ATP), EC 2.7.4.12, 2.7.4.13, 2.7.4.8
   ATP C10H12N5O13P3 + DGMP C10H12N5O7P <-> ADP C10H12N5O10P2 + DGDP C10H12N5O10P2  (cytosol)

28. Nucleoside diphosphatase  dGDP, EC 3.1.3.5, 3.6.1.6
   H2O + DGDP C10H12N5O10P2 -> H+ + Phosphate + DGMP C10H12N5O7P  (cytosol)

29. 5'-nucleotidase (dGMP), EC 3.1.3.5, 3.1.3.89
   H2O + DGMP C10H12N5O7P -> Phosphate + Deoxyguanosine  (cytosol)

30. Nucleoside-diphosphate kinase (ATP:dGDP), EC 2.7.4.6
   ATP C10H12N5O13P3 + DGDP C10H12N5O10P2 <-> ADP C10H12N5O10P2 + DGTP C10H12N5O13P3  (cytosol)

31. Ribonucleoside diphosphate reductase  GDP   nuclear, EC 1.17.4.1
   GDP C10H12N5O11P2 + Reduced thioredoxin -> H2O + DGDP C10H12N5O10P2 + Oxidized thioredoxin  (nucleus)

32. Ribonucleoside diphosphate reductase  UDP   nuclear, EC 1.17.4.1
   Reduced thioredoxin + UDP C9H11N2O12P2 -> H2O + Oxidized thioredoxin + DUDP C9H11N2O11P2  (nucleus)

33. Uracil phosphoribosyltransferase, EC 2.4.2.9
   5-Phospho-alpha-D-ribose 1-diphosphate + Uracil -> Diphosphate + UMP C9H11N2O9P  (cytosol)

34. 5'-nucleotidase (UMP), EC 3.1.3.5
   H2O + UMP C9H11N2O9P -> Phosphate + Uridine  (cytosol)

35. Uridine kinase  ATPUridine, EC 2.7.1.213, 2.7.1.48
   ATP C10H12N5O13P3 + Uridine -> H+ + ADP C10H12N5O10P2 + UMP C9H11N2O9P  (cytosol)

36. UMP kinase, EC 2.7.4.14, 2.7.4.22, 2.7.4.4
   ATP C10H12N5O13P3 + UMP C9H11N2O9P <-> ADP C10H12N5O10P2 + UDP C9H11N2O12P2  (cytosol)

37. Nucleoside-diphosphate kinase (ATP:UDP), EC 2.7.4.6
   ATP C10H12N5O13P3 + UDP C9H11N2O12P2 <-> ADP C10H12N5O10P2 + UTP C9H11N2O15P3  (cytosol)

38. Ribonucleoside-diphosphate reductase (UDP), EC 1.17.4.1
   UDP C9H11N2O12P2 + Reduced thioredoxin -> H2O + DUDP C9H11N2O11P2 + Oxidized thioredoxin  (cytosol)

39. Nucleoside-diphosphate kinase (ATP:dUDP), EC 2.7.4.6
   ATP C10H12N5O13P3 + DUDP C9H11N2O11P2 <-> ADP C10H12N5O10P2 + DUTP C9H11N2O14P3  (cytosol)

40. DUTP diphosphatase, EC 3.6.1.-, 3.6.1.23, 3.6.1.9
   H2O + DUTP C9H11N2O14P3 -> H+ + Diphosphate + DUMP C9H11N2O8P  (cytosol)

41. 5'-nucleotidase (dUMP), EC 3.1.3.5, 3.1.3.89
   H2O + DUMP C9H11N2O8P -> Phosphate + Deoxyuridine  (cytosol)

42. Thymidylate synthase, EC 2.1.1.45
   DUMP C9H11N2O8P + 5,10-Methylenetetrahydrofolate -> 7,8-Dihydrofolate + DTMP C10H13N2O8P  (cytosol)

43. DTMP kinase, EC 2.7.4.12, 2.7.4.13, 2.7.4.9
   ATP C10H12N5O13P3 + DTMP C10H13N2O8P <-> ADP C10H12N5O10P2 + DTDP C10H13N2O11P2  (cytosol)

44. Nucleoside-diphosphate kinase (ATP:dTDP), EC 2.7.4.6
   ATP C10H12N5O13P3 + DTDP C10H13N2O11P2 <-> ADP C10H12N5O10P2 + DTTP C10H13N2O14P3  (cytosol)

45. 5'-nucleotidase (dTMP), EC 3.1.3.35, 3.1.3.5, 3.1.3.89
   H2O + DTMP C10H13N2O8P -> Phosphate + Thymidine C10H14N2O5  (cytosol)

46. Thymidine kinase (ATP:thymidine), EC 2.7.1.145, 2.7.1.21
   ATP C10H12N5O13P3 + Thymidine C10H14N2O5 -> H+ + ADP C10H12N5O10P2 + DTMP C10H13N2O8P  (cytosol)

47. Uridine kinase (GTP:Uridine), EC 2.7.1.48
   GTP C10H12N5O14P3 + Uridine -> H+ + GDP C10H12N5O11P2 + UMP C9H11N2O9P  (cytosol)